Porphyrin and chlorophyll metabolism in Chlorobium phaeobacteroides BS1
Subsystem of KBase model GCF_000020545.1, a genome-scale metabolic model of Chlorobium phaeobacteroides BS1. It holds 33 reactions and 33 genes.
The model file names no subsystems; reactions are grouped by the subsystem or pathway that their identifiers have in BiGG, VMH, KEGG or MetaCyc, so a group may be only a fragment of its pathway.

1. Uroporphyrinogen I carboxy-lyase (rxn03384_c0), EC 4.1.1.37
   4 H+ + UroporphyrinogenI <=> 4 CO2 + CoproporphyrinogenI  (cytosol)
   Genes: CPHAMN1_RS01450
   KEGG R04972

2. chlorophyllide-a:NADP+ oxidoreductase (rxn04159_c0), EC 1.3.1.75
   NADPH + H+ + Divinyl chlorophyllide a <=> NADP + Chlorophyllide  (cytosol)
   Genes: CPHAMN1_RS06830 and CPHAMN1_RS06955 and CPHAMN1_RS07045
   KEGG R06272

3. ATP-dependent ferredoxin:protochlorophyllide-a 7,8-oxidoreductase (rxn04160_c0), EC 1.18.-.-, 1.3.7.7
   H2O + ATP + H+ + Protochlorophyllide <=> ADP + Phosphate + Chlorophyllide  (cytosol)
   Genes: CPHAMN1_RS11215 or CPHAMN1_RS11210 or CPHAMN1_RS11205
   KEGG R06282

4. chlorophyllide-a:phytyl-diphosphate phytyltransferase (rxn04161_c0), EC 2.5.1.62
   H+ + Chlorophyllide + Phytyl diphosphate <=> PPi + Chlorophyll a  (cytosol)
   Genes: CPHAMN1_RS05435 and CPHAMN1_RS03020
   KEGG R06284

5. 5-aminolevulinate hydro-lyase (adding 5-aminolevulinate and cyclizing; porphobilinogen-forming) (rxn00029_c0), EC 4.2.1.24
   2 5-Aminolevulinate => 2 H2O + H+ + Porphobilinogen  (cytosol)
   Genes: CPHAMN1_RS04585
   KEGG R00036

6. porphobilinogen:(4-[2-carboxyethyl]-3-[carboxymethyl]pyrrol-2-yl)methyltransferase (hydrolysing) (rxn00060_c0), EC 2.5.1.61, 4.3.1.8
   H2O + 4 Porphobilinogen => 4 NH3 + Hydroxymethylbilane  (cytosol)
   Genes: CPHAMN1_RS04635
   KEGG R00084

7. Hydroxymethylbilane hydro-lyase(cyclizing) (rxn02264_c0), EC 4.2.1.75
   Hydroxymethylbilane <=> H2O + UroporphyrinogenIII  (cytosol)
   Genes: CPHAMN1_RS04630
   KEGG R03165

8. Uroporphyrinogen-III carboxy-lyase (rxn02288_c0), EC 4.1.1.37
   4 H+ + UroporphyrinogenIII <=> 4 CO2 + CoproporphyrinogenIII  (cytosol)
   Genes: CPHAMN1_RS01450
   KEGG R03197

9. coproporphyrinogen-III:S-adenosyl-L-methionine oxidoreductase(decarboxylating) (rxn04704_c0), EC 1.3.98.3, 1.3.99.22
   2 S-Adenosyl-L-methionine + CoproporphyrinogenIII <=> 2 CO2 + 2 L-Methionine + ProtoporphyrinogenIX + 2 5'-Deoxyadenosine  (cytosol)
   Genes: CPHAMN1_RS03290
   KEGG R06895

10. Coproporphyrinogen:oxygen oxidoreductase(decarboxylating) (rxn02303_c0), EC 1.3.3.3
   O2 + 2 H+ + CoproporphyrinogenIII <=> 2 H2O + 2 CO2 + ProtoporphyrinogenIX  (cytosol)
   Genes: CPHAMN1_RS11140
   KEGG R03220

11. Protoporphyrinogen-IX:oxygen oxidoreductase (rxn02304_c0), EC 1.3.3.4
   3 O2 + 2 ProtoporphyrinogenIX <=> 6 H2O + 2 Protoporphyrin  (cytosol)
   Genes: CPHAMN1_RS10630
   KEGG R03222

12. Magnesium-protoporphyrin IX chelatase (rxn02733_c0), EC 6.6.1.1
   H2O + ATP + Mg + Protoporphyrin <=> ADP + Phosphate + 3 H+ + Mg-protoporphyrin IX  (cytosol)
   Genes: CPHAMN1_RS05200 or (CPHAMN1_RS05210 and CPHAMN1_RS10950 and CPHAMN1_RS10955) or CPHAMN1_RS05205
   KEGG R03877

13. S-adenosyl-L-methionine:magnesium-protoporphyrin-IX O-methyltransferase (rxn02959_c0), EC 2.1.1.11
   S-Adenosyl-L-methionine + Mg-protoporphyrin IX <=> S-Adenosyl-homocysteine + Mg-Protoporphyrin IX 13-monomethyl ester  (cytosol)
   Genes: CPHAMN1_RS10960
   KEGG R04237

14. protoheme ferro-lyase (protoporphyrin-forming) (rxn00224_c0), EC 4.99.1.1
   Protoporphyrin + Fe2+ <=> Heme + 2 H+  (cytosol)
   Genes: CPHAMN1_RS00635
   KEGG R00310

15. L-threonine-O-3-phosphate carboxy-lyase (rxn04385_c0), EC 4.1.1.81
   H+ + L-Threonine phosphate => CO2 + (R)-1-Aminopropan-2-yl phosphate  (cytosol)
   Genes: CPHAMN1_RS07485
   KEGG R06530

16. adenosylcobyric acid:(R)-1-aminopropan-2-yl phosphate ligase (rxn04384_c0), EC 6.3.1.10
   ATP + (R)-1-Aminopropan-2-yl phosphate + Adenosylcobyric acid <=> ADP + Phosphate + H+ + Adenosyl cobinamide phosphate  (cytosol)
   Genes: CPHAMN1_RS07480
   KEGG R06529

17. Adenosyl cobinamide kinase (rxn03536_c0), EC 2.7.1.156
   ATP + Adenosyl cobinamide <=> ADP + H+ + Adenosyl cobinamide phosphate  (cytosol)
   Genes: CPHAMN1_RS07380
   KEGG R05221

18. Adenosyl cobinamide phosphate guanyltransferase (rxn03537_c0), EC 2.7.7.62
   GTP + Adenosyl cobinamide phosphate <=> PPi + H+ + Adenosylcobinamide-GDP  (cytosol)
   Genes: CPHAMN1_RS07380
   KEGG R05222

19. Adenosylcobalamin 5'-phosphate synthase (rxn03538_c0), EC 2.7.8.26
   alpha-Ribazole + Adenosylcobinamide-GDP <=> H+ + GMP + Calomide  (cytosol)
   Genes: CPHAMN1_RS07365
   KEGG R05223

20. rxn04413 (rxn04413_c0), EC 2.7.1.156
   GTP + Adenosyl cobinamide <=> GDP + H+ + Adenosyl cobinamide phosphate  (cytosol)
   Genes: CPHAMN1_RS07380
   KEGG R06558

21. (S)-4-Amino-5-oxopentanoate 4,5-aminomutase (rxn01629_c0), EC 5.4.3.8
   5-Aminolevulinate <=> L-Glutamate1-semialdehyde  (cytosol)
   Genes: CPHAMN1_RS01040
   KEGG R02272

22. L-glutamate-semialdehyde: NADP+ oxidoreductase(L-glutamyl-tRNA(Glu)-forming) (rxn06591_c0), EC 1.2.1.70
   NADPH + H+ + L-Glutamyl-tRNA-Glu <=> NADP + L-Glutamate1-semialdehyde + tRNA-Glu  (cytosol)
   Genes: CPHAMN1_RS04640
   KEGG R04109

23. L-Glutamate:tRNA(Glu) ligase (AMP-forming) (rxn06937_c0), EC 6.1.1.17, 6.1.1.24
   ATP + L-Glutamate + tRNA-Glu => PPi + AMP + H+ + L-Glutamyl-tRNA-Glu  (cytosol)
   Genes: CPHAMN1_RS09890
   KEGG R05578

24. adenosylcobyric acid synthase (glutamine-hydrolysing) (rxn03540_c0), EC 6.3.5.10
   4 H2O + 4 ATP + 4 L-Glutamine + Adenosyl cobyrinate diamide <=> 4 ADP + 4 Phosphate + 4 L-Glutamate + 4 H+ + Adenosylcobyric acid  (cytosol)
   Genes: CPHAMN1_RS07490
   KEGG R05225

25. adenosylcobyric acid:(R)-1-aminopropan-2-ol ligase (ADP-forming) (rxn05054_c0), EC 6.3.1.10
   ATP + 1-Aminopropan-2-ol + Adenosylcobyric acid <=> ADP + Phosphate + H+ + Adenosyl cobinamide  (cytosol)
   Genes: CPHAMN1_RS07480
   KEGG R07302

26. chlorophyllide-a:NADP+ oxidoreductase (rxn04705_c0), EC 1.3.1.75
   NADPH + H+ + Divinylprotochlorophyllide <=> NADP + Protochlorophyllide  (cytosol)
   Genes: CPHAMN1_RS06830 and CPHAMN1_RS06955 and CPHAMN1_RS07045
   KEGG R06896

27. rxn04158 (rxn04158_c0)
   2 H+ + Divinylprotochlorophyllide <=> Protochlorophyllide  (cytosol)
   Genes: CPHAMN1_RS11160
   KEGG R06271

28. cob(II)yrinic acid-a,c-diamide:FMN oxidoreductase (rxn11650_c0), EC 1.16.8.1
   FMNH2 + 2 Cob(II)yrinate diamide <=> FMN + 3 H+ + 2 Cob(I)yrinate diamide  (cytosol)
   Genes: CPHAMN1_RS07495
   KEGG R05218

29. Nicotinate-nucleotide:dimethylbenzimidazole phospho-D-ribosyltransferase (rxn02897_c0), EC 2.4.2.21
   Nicotinate ribonucleotide + Dimethylbenzimidazole <=> H+ + Niacin + alpha-Ribazole 5'-phosphate  (cytosol)
   Genes: CPHAMN1_RS07375
   KEGG R04148

30. alpha-ribazole 5-phosphate phosphatase (rxn03150_c0), EC 3.1.3.73
   H2O + alpha-Ribazole 5'-phosphate => Phosphate + alpha-Ribazole  (cytosol)
   KEGG R04594

31. S-Adenosyl-L-methionine:uroporphyrin-III C-methyltransferase (rxn02774_c0), EC 1.3.1.76
   NAD + Precorrin 2 => NADH + 2 H+ + Sirohydrochlorin  (cytosol)
   KEGG R03947

32. S-Adenosyl-L-methionine:uroporphyrin-III C-methyltransferase (rxn02056_c0), EC 4.99.1.4
   Sirohydrochlorin + Fe2+ => 2 H+ + Siroheme  (cytosol)
   KEGG R02864

33. ATP:cobinamide Cobeta-adenosyltransferase (rxn05029_c0), EC 2.5.1.17
   ATP + H+ + Cobinamide => Triphosphate + Adenosyl cobinamide  (cytosol)
   KEGG R07268